Cardiolipin Biosynthesis CL(i-13:0/i-16:0/i-16:0/i-15:0) (SMP0058374, PW059299)

Organism: Homo sapiens
Category: Disease

Reactions and transport
1. NADH + Dihydroxyacetone phosphate + Hydrogen Ion => NAD + Glycerol 3-phosphate; catalysed by Glycerol-3-phosphate dehydrogenase [NAD(+)], cytoplasmic (GPD1)
2. Isotridecanoyl-CoA + Glycerol 3-phosphate => Coenzyme A + LPA(i-13:0/0:0); catalysed by Glycerol-3-phosphate acyltransferase 1, mitochondrial (GPAM)
3. LPA(i-13:0/0:0) + Isohexadecanoyl-CoA => Coenzyme A + PA(i-13:0/i-16:0); catalysed by 1-acyl-sn-glycerol-3-phosphate acyltransferase epsilon (AGPAT5)
4. PA(i-13:0/i-16:0) + Cytidine triphosphate => CDP-DG(i-13:0/i-16:0) + Pyrophosphate; catalysed by Phosphatidate cytidylyltransferase 2 (CDS2); EC 2.7.7.41
5. CDP-DG(i-13:0/i-16:0) + Glycerol 3-phosphate => Cytidine monophosphate + PGP(i-13:0/i-16:0); catalysed by CDP-diacylglycerol--glycerol-3-phosphate 3-phosphatidyltransferase, mitochondrial (PGS1); EC 2.7.8.5
6. Water + PGP(i-13:0/i-16:0) => PG(i-13:0/i-16:0) + Phosphate; catalysed by Phosphatidylglycerophosphatase and protein-tyrosine phosphatase 1 (PTPMT1)
7. PG(i-13:0/i-16:0) + CDP-DG(i-16:0/i-15:0) => Cytidine monophosphate + CL(i-13:0/i-16:0/i-16:0/i-15:0); catalysed by Cardiolipin synthase (CRLS1)

Linked pathways
Glycolysis via Dihydroxyacetone phosphate

Proteins
Phosphatidate cytidylyltransferase 2 (CDS2, O95674); Cardiolipin synthase (CRLS1, Q9UJA2); CDP-diacylglycerol--glycerol-3-phosphate 3-phosphatidyltransferase, mitochondrial (PGS1, Q32NB8); Glycerol-3-phosphate acyltransferase 1, mitochondrial (GPAM, Q9HCL2); Glycerol-3-phosphate dehydrogenase [NAD(+)], cytoplasmic (GPD1, P21695); Phosphatidylglycerophosphatase and protein-tyrosine phosphatase 1 (PTPMT1, Q8WUK0); 1-acyl-sn-glycerol-3-phosphate acyltransferase epsilon (AGPAT5, Q9NUQ2)

Metabolites
CDP-DG(i-13:0/i-16:0); CDP-DG(i-16:0/i-15:0); CL(i-13:0/i-16:0/i-16:0/i-15:0); Coenzyme A; Cytidine monophosphate; Cytidine triphosphate; Dihydroxyacetone phosphate; Glycerol 3-phosphate; Hydrogen Ion; Isohexadecanoyl-CoA; Isotridecanoyl-CoA; LPA(i-13:0/0:0); NAD; NADH; PA(i-13:0/i-16:0); PG(i-13:0/i-16:0); PGP(i-13:0/i-16:0); Phosphate; Pyrophosphate; Water

Summary
Cardiolipin (CL) is an important component of the inner mitochondrial membrane where it constitutes about 20% of the total lipid composition. It is essential for the optimal function of numerous enzymes that are involved in mitochondrial energy metabolism. (Wikipedia) Cardiolipin biosynthesis occurs mainly in the mitochondria, but there also exists an alternative synthesis route for CDP-diacylglycerol that takes place in the endoplasmic reticulum. This second route may supplement this pathway. All membrane-localized enzymes are coloured dark green in the image. First, dihydroxyacetone phosphate (or glycerone phosphate) from glycolysis is used by the cytosolic enzyme glycerol-3-phosphate dehydrogenase [NAD(+)] to synthesize sn-glycerol 3-phosphate. Second, the mitochondrial outer membrane enzyme glycerol-3-phosphate acyltransferase esterifies an acyl-group to the sn-1 position of sn-glycerol 3-phosphate to form 1-acyl-sn-glycerol 3-phosphate (lysophosphatidic acid or LPA). Third, the enzyme 1-acyl-sn-glycerol-3-phosphate acyltransferase converts LPA into phosphatidic acid (PA or 1,2-diacyl-sn-glycerol 3-phosphate) by esterifying an acyl-group to the sn-2 position of the glycerol backbone. PA is then transferred to the inner mitochondrial membrane to continue cardiolipin synthesis. Fourth, magnesium-dependent phosphatidate cytidylyltransferase catalyzes the conversion of PA into CDP-diacylglycerol. Fifth, CDP-diacylglycerol--glycerol-3-phosphate 3-phosphatidyltransferase synthesizes phosphatidylglycerophosphate (PGP). Sixth, phosphatidylglycerophosphatase and protein-tyrosine phosphatase dephosphorylates PGP to form phosphatidylglycerol (PG). Last, cardiolipin synthase catalyzes the synthesis of cardiolipin by transferring a phosphatidyl group from a second CDP-diacylglycerol to PG. It requires a divalent metal cation cofactor. Newly synthesized cardiolipins undergo remodeling, a process carried out by the enzyme tafazzin. A mutated tafazzin gene disrupts this post-synthetic remodeling and causes Barth syndrome (BTHS), an X-linked human disease (PMID: 16973164). BTHS patients seem to lack acyl specificity and consequently, many potential cardiolipin species can exist (PMID: 16226238).

References
PMID 16678169, PMID 21173190, PMID 22409430, PMID 18238778, PMID 16460752, PMID 24549054, PMID 7772607, PMID 14702039, PMID 17974005